mbry_add_from_modelseed_4.xml_model (xinlia/BuildGEM): Glycine, serine and threonine metabolism
Organism: Methylocystis bryophila
24 reactions.
The model file names no subsystems; reactions are grouped by the subsystem or pathway that their identifiers have in BiGG, VMH, KEGG or MetaCyc, so a group may be only a fragment of its pathway.

- NAD + L-Homoserine <=> NADH + H+ + L-Aspartate4-semialdehyde in the cytosol. L-Homoserine:NAD+ oxidoreductase (EC 1.1.1.3), no gene assigned.
- NADP + Phosphate + L-Aspartate4-semialdehyde => NADPH + H+ + 4-Phospho-L-aspartate in the cytosol. L-Aspartate-4-semialdehyde:NADP+ oxidoreductase (phosphorylating) (EC 1.2.1.11), no gene assigned.
- L-Aspartate4-semialdehyde + L-Glutamate => L-2,4-Diaminobutyrate + 2-Oxoglutarate in the cytosol. L-2,4-diaminobutyrate:2-oxoglutarate 4-aminotransferase (EC 2.6.1.-, 2.6.1.76), no gene assigned.
- phosphoserine + 2-Oxoglutarate <=> L-Glutamate + 3-Phosphonooxypyruvate in the cytosol. 3-Phosphoserine:2-oxoglutarate aminotransferase (EC 2.6.1.52), no gene assigned.
- 2-Oxoglutarate + Glycine <=> L-Glutamate + Glyoxalate in the cytosol. Glycine:2-oxoglutarate aminotransferase (EC 2.6.1.4, 2.6.1.44), no gene assigned.
- L-Serine + Glyoxalate <=> Hydroxypyruvate + Glycine in the cytosol. L-Serine:glyoxylate aminotransferase (EC 2.6.1.45), no gene assigned.
- Lipoylprotein + Glycine + H+ => S-Aminomethyldihydrolipoylprotein + CO2 in the cytosol. glycine:lipoylprotein oxidoreductase (decarboxylating and acceptor-aminomethylating) (EC 1.4.4.2), no gene assigned.
- Tetrahydrofolate + S-Aminomethyldihydrolipoylprotein => Dihydrolipolprotein + NH3 + 5-10-Methylenetetrahydrofolate in the cytosol. S-aminomethyldihydrolipoylprotein:(6S)-tetrahydrofolate aminomethyltransferase (ammonia-forming) (EC 2.1.2.10), no gene assigned.
- H2O + Glycine + 5-10-Methylenetetrahydrofolate <=> L-Serine + Tetrahydrofolate in the cytosol. 5,10-Methylenetetrahydrofolate:glycine hydroxymethyltransferase (EC 2.1.2.1), no gene assigned.
- CDP-diacylglycerol + L-Serine => ps_BS + CMP + H+ in the cytosol. CDP-diacylglycerol:L-serine 3-phosphatidyltransferase (EC 2.7.8.8), no gene assigned.
- Indoleglycerol phosphate + L-Serine => L-Tryptophan + H2O + Glyceraldehyde3-phosphate in the cytosol. L-serine hydro-lyase [adding 1-C-(indol-3-yl)glycerol 3-phosphate; L-tryptophan and glyceraldehyde-3-phosphate-forming] (EC 4.2.1.20), no gene assigned.
- Pyruvate + L-Serine <=> L-Alanine + Hydroxypyruvate in the cytosol. L-Serine:pyruvate aminotransferase (EC 2.6.1.51), no gene assigned.
- NAD + Glycerate <=> NADH + H+ + Hydroxypyruvate in the cytosol. D-Glycerate:NAD+ 2-oxidoreductase (EC 1.1.1.26, 1.1.1.81, 1.1.1.29), no gene assigned.
- NAD + Dihydrolipolprotein => NADH + H+ + Lipoylprotein in the cytosol. dihydrolipoylprotein:NAD+ oxidoreductase (EC 1.8.1.4), no gene assigned.
- Acetyl-CoA + Glycine <=> L-2-Amino-acetoacetate + CoA in the cytosol. Acetyl-CoA:glycine C-acetyltransferase (EC 2.3.1.29), no gene assigned.
- Glycine + L-Arginine => Glycocyamine + Ornithine in the cytosol. L-Arginine:glycine amidinotransferase (EC 2.1.4.1), no gene assigned.
- Glycine + H+ + Succinyl-CoA => 5-Aminolevulinate + CoA + CO2 in the cytosol. Succinyl-CoA:glycine C-succinyl-transferase(decarboxylating) (EC 2.3.1.37), no gene assigned.
- NAD + 3-Phosphoglycerate <=> 3-Phosphonooxypyruvate + NADH + H+ in the cytosol. 3-Phospho-D-glycerate:NAD+ 2-oxidoreductase (EC 1.1.1.95), no gene assigned.
- NADP + L-Homoserine <=> NADPH + H+ + L-Aspartate4-semialdehyde in the cytosol. L-Homoserine:NADP+ oxidoreductase (EC 1.1.1.3), no gene assigned.
- ATP + L-Aspartate => 4-Phospho-L-aspartate + ADP in the cytosol. ATP:L-aspartate 4-phosphotransferase (EC 2.7.2.4), no gene assigned.
- H2O + phosphoserine => Phosphate + L-Serine in the cytosol. O-phospho-L-serine phosphohydrolase (EC 3.1.3.3), no gene assigned.
- L-Homoserine + ATP => ADP + H+ + O-Phospho-L-homoserine in the cytosol. ATP:L-homoserine O-phosphotransferase (EC 2.7.1.39), no gene assigned.
- O-Phospho-L-homoserine + H2O => L-Threonine + Phosphate in the cytosol. O-phospho-L-homoserine phosphate-lyase (adding water;L-threonine-forming) (EC 4.2.3.1, 4.2.99.2), no gene assigned.
- Aminoacetone + H2O + O2 => 2-Oxopropanal + NH3 + H2O2 in the cytosol. Aminoacetone:oxygen oxidoreductase(deaminating)(flavin-containing) (EC 1.4.3.4, 1.4.3.21), no gene assigned.